A KEGG organism pathway
Organism: Mucilaginibacter xinganensis (Prokaryotes > Bacteria > Bacteroidota > Mucilaginibacter) (part 1 of 2)
The steps and any description are KEGG's general ones. This genome's genes are matched to them by orthology.

Reaction sequence 1:
Step 1: beta-D-Glucose 6-phosphate <=> D-Glucono-1,5-lactone 6-phosphate. beta-D-Glucose 6-phosphate + NADP+ <=> D-Glucono-1,5-lactone 6-phosphate + NADPH + H+ (R02736, EC 1.1.1.363, 1.1.1.49). Catalysed by glucose-6-phosphate 1-dehydrogenase: MuYL_4761. Alternatively: beta-D-Glucose 6-phosphate + NAD+ <=> D-Glucono-1,5-lactone 6-phosphate + NADH + H+ (R10907, EC 1.1.1.363). Catalysed by glucose-6-phosphate 1-dehydrogenase: MuYL_4761.
Step 2: D-Glucono-1,5-lactone 6-phosphate <=> 6-Phospho-D-gluconate. D-Glucono-1,5-lactone 6-phosphate + H2O <=> 6-Phospho-D-gluconate (R02035, EC 3.1.1.31). Catalysed by 6-phosphogluconolactonase: MuYL_4762; 6-phosphogluconolactonase: MuYL_0837.
Step 3: 6-Phospho-D-gluconate <=> D-Ribulose 5-phosphate. 6-Phospho-D-gluconate + NADP+ <=> D-Ribulose 5-phosphate + CO2 + NADPH + H+ (R01528, EC 1.1.1.44). Catalysed by 6-phosphogluconate dehydrogenase: MuYL_4760. Alternatively: 6-Phospho-D-gluconate + NAD+ <=> D-Ribulose 5-phosphate + CO2 + NADH + H+ (R10221, EC 1.1.1.343). Catalysed by 6-phosphogluconate dehydrogenase: MuYL_4760.
Step 4: D-Ribulose 5-phosphate <=> D-Xylulose 5-phosphate (R01529, EC 5.1.3.1). Catalysed by ribulose-phosphate 3-epimerase: MuYL_2090.
Step 5: From the product of step 3: D-Ribulose 5-phosphate <=> D-Ribose 5-phosphate. D-Ribose 5-phosphate <=> D-Ribulose 5-phosphate (R01056, EC 5.3.1.6). Catalysed by ribose 5-phosphate isomerase A: MuYL_4757; ribose 5-phosphate isomerase B: MuYL_0749.
Step 6: D-Ribose 5-phosphate + D-Xylulose 5-phosphate <=> Sedoheptulose 7-phosphate + D-Glyceraldehyde 3-phosphate. Sedoheptulose 7-phosphate + D-Glyceraldehyde 3-phosphate <=> D-Ribose 5-phosphate + D-Xylulose 5-phosphate (R01641, EC 2.2.1.1). Catalysed by transketolase: MuYL_0160, MuYL_0161, MuYL_4756.
Step 7: Sedoheptulose 7-phosphate + D-Glyceraldehyde 3-phosphate <=> D-Erythrose 4-phosphate + D-Fructose 6-phosphate (R08575, EC 2.2.1.2). Catalysed by transaldolase: MuYL_4758.
Step 8: D-Erythrose 4-phosphate + D-Xylulose 5-phosphate <=> D-Fructose 6-phosphate + D-Glyceraldehyde 3-phosphate. D-Fructose 6-phosphate + D-Glyceraldehyde 3-phosphate <=> D-Erythrose 4-phosphate + D-Xylulose 5-phosphate (R01067, EC 2.2.1.1). Catalysed by transketolase: MuYL_0160, MuYL_0161, MuYL_4756.
Step 9: D-Fructose 6-phosphate <=> alpha-D-Glucose 6-phosphate. alpha-D-Glucose 6-phosphate <=> D-Fructose 6-phosphate (R13199, EC 5.3.1.9). Catalysed by glucose-6-phosphate isomerase: MuYL_0568.
Step 10: alpha-D-Glucose 6-phosphate <=> beta-D-Glucose 6-phosphate (R02739, EC 5.3.1.9). Catalysed by glucose-6-phosphate isomerase: MuYL_0568.

Reaction sequence 2:
Step 1: Sulfate <=> Adenylyl sulfate. ATP + Sulfate <=> Diphosphate + Adenylyl sulfate (R00529, EC 2.7.7.4). Catalysed by sulfate adenylyltransferase subunit 1: MuYL_2610; sulfate adenylyltransferase subunit 2: MuYL_2611.
Step 2: Adenylyl sulfate <=> 3'-Phosphoadenylyl sulfate. ATP + Adenylyl sulfate <=> ADP + 3'-Phosphoadenylyl sulfate (R00509, EC 2.7.1.25). Catalysed by adenylylsulfate kinase: MuYL_2388.
Step 3: 3'-Phosphoadenylyl sulfate <=> Sulfite. Thioredoxin + 3'-Phosphoadenylyl sulfate <=> Thioredoxin disulfide + Sulfite + Adenosine 3',5'-bisphosphate (R02021, EC 1.8.4.8). Catalysed by phosphoadenosine phosphosulfate reductase: MuYL_2612.
Step 4: Sulfite <=> Hydrogen sulfide. Hydrogen sulfide + 6 Oxidized ferredoxin + 3 H2O <=> Sulfite + 6 Reduced ferredoxin + 6 H+ (R00859, EC 1.8.7.1). Catalysed by sulfite reductase (ferredoxin): MuYL_2615.

Reaction sequence 3:
Step 1: Acetyl-CoA <=> Acetyl phosphate. Acetyl-CoA + Orthophosphate <=> CoA + Acetyl phosphate (R00230, EC 2.3.1.8). Catalysed by phosphate acetyltransferase: MuYL_0047.
Step 2: Acetyl phosphate <=> Acetate. ATP + Acetate <=> ADP + Acetyl phosphate (R00315, EC 2.7.2.1). Catalysed by acetate kinase: MuYL_0046.

Reaction sequence 4:
Step 1: Phosphoenolpyruvate + CO2 <=> Oxaloacetate. Orthophosphate + Oxaloacetate <=> H2O + Phosphoenolpyruvate + CO2 (R00345, EC 4.1.1.31). Catalysed by phosphoenolpyruvate carboxylase: MuYL_2823.
Step 2: Oxaloacetate <=> (S)-Malate. (S)-Malate + NAD+ <=> Oxaloacetate + NADH + H+ (R00342, EC 1.1.1.37). Catalysed by malate dehydrogenase: MuYL_3137.

Reaction sequence 5 (genes listed for only part of it):
Step 1: CO2 + D-Ribulose 1,5-bisphosphate <=> 3-Phospho-D-glycerate. Reaction R00024. No gene is listed for this step.
Step 2: 3-Phospho-D-glycerate <=> 3-Phospho-D-glyceroyl phosphate. ATP + 3-Phospho-D-glycerate <=> ADP + 3-Phospho-D-glyceroyl phosphate (R01512, EC 2.7.2.3). Catalysed by phosphoglycerate kinase: MuYL_4936.
Step 3: 3-Phospho-D-glyceroyl phosphate <=> D-Glyceraldehyde 3-phosphate. D-Glyceraldehyde 3-phosphate + Orthophosphate + NAD+ <=> 3-Phospho-D-glyceroyl phosphate + NADH + H+ (R01061, EC 1.2.1.12). Catalysed by glyceraldehyde 3-phosphate dehydrogenase (phosphorylating): MuYL_3685, MuYL_4932.
Step 4: D-Glyceraldehyde 3-phosphate <=> Glycerone phosphate (R01015, EC 5.3.1.1). Catalysed by triosephosphate isomerase (TIM): MuYL_3422.
Step 5: D-Glyceraldehyde 3-phosphate + Glycerone phosphate <=> D-Fructose 1,6-bisphosphate. D-Fructose 1,6-bisphosphate <=> Glycerone phosphate + D-Glyceraldehyde 3-phosphate (R01068, EC 4.1.2.13). Catalysed by fructose-bisphosphate aldolase, class I: MuYL_1147; fructose-bisphosphate aldolase, class II: MuYL_1859.
Step 6: D-Fructose 1,6-bisphosphate <=> D-Fructose 6-phosphate. Reaction R00762. No gene is listed for this step.
Step 7: D-Fructose 6-phosphate + D-Glyceraldehyde 3-phosphate <=> D-Erythrose 4-phosphate + D-Xylulose 5-phosphate. Reaction R01067 (MuYL_0160, MuYL_0161, MuYL_4756), as in step 8 of reaction sequence 1.
Step 8: D-Erythrose 4-phosphate + Glycerone phosphate <=> Sedoheptulose 1,7-bisphosphate. Sedoheptulose 1,7-bisphosphate <=> Glycerone phosphate + D-Erythrose 4-phosphate (R01829, EC 4.1.2.13). Catalysed by fructose-bisphosphate aldolase, class I: MuYL_1147; fructose-bisphosphate aldolase, class II: MuYL_1859.
Step 9: From the product of step 7: D-Erythrose 4-phosphate + D-Fructose 6-phosphate <=> Sedoheptulose 7-phosphate + D-Glyceraldehyde 3-phosphate. Reaction R08575 (MuYL_4758), as in step 7 of reaction sequence 1.
Step 10: From the product of step 8: Sedoheptulose 1,7-bisphosphate <=> Sedoheptulose 7-phosphate. Reaction R01845. No gene is listed for this step.
Step 11: Sedoheptulose 7-phosphate + D-Glyceraldehyde 3-phosphate <=> D-Ribose 5-phosphate + D-Xylulose 5-phosphate. Reaction R01641 (MuYL_0160, MuYL_0161, MuYL_4756), as in step 6 of reaction sequence 1.
Step 12: D-Ribose 5-phosphate <=> D-Ribulose 5-phosphate. Reaction R01056 (MuYL_4757, MuYL_0749), as in step 5 of reaction sequence 1.
Step 13: From the product of step 11: D-Xylulose 5-phosphate <=> D-Ribulose 5-phosphate. Reaction R01529 (MuYL_2090), as in step 4 of reaction sequence 1.
Step 14: D-Ribulose 5-phosphate <=> D-Ribulose 1,5-bisphosphate. Reaction R01523. No gene is listed for this step.

Reaction sequence 6 (genes listed for only part of it):
Step 1: Acetyl-CoA <=> Pyruvate. Reaction R01196 or R10866. No gene is listed for this step.
Step 2: Pyruvate <=> Phosphoenolpyruvate. ATP + Pyruvate + H2O <=> AMP + Phosphoenolpyruvate + Orthophosphate (R00199, EC 2.7.9.2). Catalysed by pyruvate, water dikinase: MuYL_2879.
Step 3: Phosphoenolpyruvate <=> Oxaloacetate. Reaction R00345 (MuYL_2823), as in step 1 of reaction sequence 4.
Step 4: Oxaloacetate <=> (S)-Malate. Reaction R00342 (MuYL_3137), as in step 2 of reaction sequence 4.
Step 5: (S)-Malate <=> Fumarate. (S)-Malate <=> Fumarate + H2O (R01082, EC 4.2.1.2). Catalysed by fumarate hydratase, class II: MuYL_4744.
Step 6: Fumarate <=> Succinate. Quinone + Succinate <=> Hydroquinone + Fumarate (R02164, EC 1.3.5.1). Catalysed by succinate dehydrogenase flavoprotein subunit: MuYL_1569; succinate dehydrogenase iron-sulfur subunit: MuYL_1568; succinate dehydrogenase cytochrome b subunit: MuYL_1570.
Step 7: Succinate <=> Succinyl-CoA. ATP + Succinate + CoA <=> ADP + Orthophosphate + Succinyl-CoA (R00405, EC 6.2.1.5). Catalysed by succinyl-CoA synthetase alpha subunit: MuYL_3825; succinyl-CoA synthetase beta subunit: MuYL_2421.
Step 8: Succinyl-CoA <=> 2-Oxoglutarate. Reaction R01197. No gene is listed for this step.
Step 9: 2-Oxoglutarate <=> Isocitrate. Isocitrate + NADP+ <=> 2-Oxoglutarate + CO2 + NADPH + H+ (R00267, EC 1.1.1.42). Catalysed by isocitrate dehydrogenase: MuYL_1525, MuYL_3397.
Step 10: Isocitrate <=> cis-Aconitate. Isocitrate <=> cis-Aconitate + H2O (R01900, EC 4.2.1.3). Catalysed by aconitate hydratase: MuYL_1015.
Step 11: cis-Aconitate <=> Citrate. Citrate <=> cis-Aconitate + H2O (R01325, EC 4.2.1.3). Catalysed by aconitate hydratase: MuYL_1015.
Step 12: Citrate <=> (3S)-Citryl-CoA. Reaction R01322. No gene is listed for this step.
Step 13: (3S)-Citryl-CoA <=> Oxaloacetate + Acetyl-CoA. Reaction R00354. No gene is listed for this step.

Reaction sequence 7 (genes listed for only part of it):
Step 1: D-Galacturonate <=> D-Tagaturonate (R01983, EC 5.3.1.12). Catalysed by glucuronate isomerase: MuYL_2285.
Step 2: D-Tagaturonate <=> D-Altronate. Reaction R02555. No gene is listed for this step.
Step 3: D-Altronate <=> 2-Dehydro-3-deoxy-D-gluconate. D-Altronate <=> 2-Dehydro-3-deoxy-D-gluconate + H2O (R01540, EC 4.2.1.7). Catalysed by altronate hydrolase: MuYL_1138.
Step 4: 2-Dehydro-3-deoxy-D-gluconate <=> 2-Dehydro-3-deoxy-6-phospho-D-gluconate. ATP + 2-Dehydro-3-deoxy-D-gluconate <=> ADP + 2-Dehydro-3-deoxy-6-phospho-D-gluconate (R01541, EC 2.7.1.45). Catalysed by 2-dehydro-3-deoxygluconokinase: MuYL_2286.
Step 5: 2-Dehydro-3-deoxy-6-phospho-D-gluconate <=> Pyruvate + D-Glyceraldehyde 3-phosphate. 2-Dehydro-3-deoxy-6-phospho-D-gluconate <=> D-Glyceraldehyde 3-phosphate + Pyruvate (R05605, EC 4.1.2.14). Catalysed by 2-dehydro-3-deoxyphosphogluconate aldolase / (4S)-4-hydroxy-2-oxoglutarate aldolase: MuYL_2287.

Reaction sequence 8 (genes listed for only part of it):
Step 1: Phosphoenolpyruvate <=> (2R)-O-Phospho-3-sulfolactate. (2R)-O-Phospho-3-sulfolactate <=> Sulfite + Phosphoenolpyruvate (R07476, EC 4.4.1.19). Catalysed by phosphosulfolactate synthase: MuYL_0731.
Step 2: (2R)-O-Phospho-3-sulfolactate <=> (2R)-3-Sulfolactate. (2R)-O-Phospho-3-sulfolactate + H2O <=> (2R)-3-Sulfolactate + Orthophosphate (R05789, EC 3.1.3.71). Catalysed by 2-phosphosulfolactate phosphatase: MuYL_1548.
Step 3: (2R)-3-Sulfolactate <=> 3-Sulfopyruvate. (2R)-3-Sulfolactate + NAD+ <=> 3-Sulfopyruvate + NADH + H+ (R07136, EC 1.1.1.37). Catalysed by malate dehydrogenase: MuYL_3137.
Step 4: 3-Sulfopyruvate <=> Sulfoacetaldehyde. Reaction R05774. No gene is listed for this step.
Step 5: Sulfoacetaldehyde <=> Coenzyme M. Reaction R09153. No gene is listed for this step.

Further reactions:
* Acetyl-CoA <=> Malonyl-CoA. ATP + Acetyl-CoA + HCO3- <=> ADP + Orthophosphate + Malonyl-CoA (R00742, EC 6.4.1.2). Catalysed by acetyl-CoA carboxylase, biotin carboxylase subunit: MuYL_0751, MuYL_3374; acetyl-CoA carboxylase carboxyl transferase subunit alpha: MuYL_4352; acetyl-CoA carboxylase carboxyl transferase subunit beta: MuYL_1858; acetyl-CoA carboxylase biotin carboxyl carrier protein: MuYL_0752.
* Propanoyl-CoA <=> (S)-Methylmalonyl-CoA. ATP + Propanoyl-CoA + HCO3- <=> ADP + Orthophosphate + (S)-Methylmalonyl-CoA (R01859, EC 6.4.1.3). Catalysed by propionyl-CoA carboxylase beta subunit: MuYL_1044.
* (S)-Methylmalonyl-CoA <=> (R)-Methylmalonyl-CoA. (R)-Methylmalonyl-CoA <=> (S)-Methylmalonyl-CoA (R02765, EC 5.1.99.1). Catalysed by methylmalonyl-CoA/ethylmalonyl-CoA epimerase: MuYL_3427.
* (R)-Methylmalonyl-CoA <=> Succinyl-CoA (R00833, EC 5.4.99.2). Catalysed by methylmalonyl-CoA mutase, N-terminal domain: MuYL_4944; methylmalonyl-CoA mutase, C-terminal domain: MuYL_0593.
* (S)-3-Hydroxybutanoyl-CoA <=> Acetoacetyl-CoA. (S)-3-Hydroxybutanoyl-CoA + NAD+ <=> Acetoacetyl-CoA + NADH + H+ (R01975, EC 1.1.1.35). Catalysed by 3-hydroxyacyl-CoA dehydrogenase: MuYL_4855.
* Acetoacetyl-CoA <=> Acetyl-CoA. 2 Acetyl-CoA <=> CoA + Acetoacetyl-CoA (R00238, EC 2.3.1.16, 2.3.1.9). Catalysed by acetyl-CoA C-acetyltransferase: MuYL_2675; acetyl-CoA acyltransferase: MuYL_4854.
* Catechol <=> 2-Hydroxymuconate semialdehyde. Catechol + Oxygen <=> 2-Hydroxymuconate semialdehyde (R00816, EC 1.13.11.2). Catalysed by catechol 2,3-dioxygenase: MuYL_1370.
* 4-Methylcatechol <=> 2-Hydroxy-5-methyl-cis,cis-muconic semialdehyde. 4-Methylcatechol + Oxygen <=> 2-Hydroxy-5-methyl-cis,cis-muconic semialdehyde (R05295, EC 1.13.11.2). Catalysed by catechol 2,3-dioxygenase: MuYL_1370.
* (2S)-Ethylmalonyl-CoA <=> (2R)-Ethylmalonyl-CoA (R09979, EC 5.1.99.1). Catalysed by methylmalonyl-CoA/ethylmalonyl-CoA epimerase: MuYL_3427.
* Oxaloacetate + Acetyl-CoA <=> Citrate. Citrate + CoA <=> Acetyl-CoA + H2O + Oxaloacetate (R00351, EC 2.3.3.1). Catalysed by citrate synthase: MuYL_1925.
* Isocitrate <=> Oxalosuccinate. Isocitrate + NADP+ <=> Oxalosuccinate + NADPH + H+ (R01899, EC 1.1.1.42). Catalysed by isocitrate dehydrogenase: MuYL_1525, MuYL_3397.
* Oxalosuccinate <=> 2-Oxoglutarate. Oxalosuccinate <=> 2-Oxoglutarate + CO2 (R00268, EC 1.1.1.42). Catalysed by isocitrate dehydrogenase: MuYL_1525, MuYL_3397.
* 2-Oxoglutarate <=> L-Glutamate. L-Glutamate + NADP+ + H2O <=> 2-Oxoglutarate + Ammonia + NADPH + H+ (R00248, EC 1.4.1.13, 1.4.1.3). Catalysed by glutamate dehydrogenase (NAD(P)+): MuYL_3472; glutamate synthase (NADPH) large chain: MuYL_2337; glutamate synthase (NADPH) small chain: MuYL_2336.
* 5-Oxopentanoate <=> Glutarate. 5-Oxopentanoate + NAD+ + H2O <=> Glutarate + NADH + H+ (R02401, EC 1.2.1.20). Catalysed by succinate-semialdehyde dehydrogenase / glutarate-semialdehyde dehydrogenase: MuYL_2111.
* Glutaryl-CoA <=> Crotonoyl-CoA. Glutaryl-CoA + Electron-transferring flavoprotein <=> Crotonoyl-CoA + Reduced electron-transferring flavoprotein + CO2 (R02488, EC 1.3.8.6). Catalysed by glutaryl-CoA dehydrogenase: MuYL_2208.
* L-2-Aminoadipate 6-semialdehyde <=> L-2-Aminoadipate (R13037). Catalysed by L-aminoadipate-semialdehyde dehydrogenase: MuYL_0729.
* Glycine <=> L-Serine. 5,10-Methylenetetrahydrofolate + Glycine + H2O <=> Tetrahydrofolate + L-Serine (R00945, EC 2.1.2.1). Catalysed by glycine hydroxymethyltransferase: MuYL_4168.
* 2-Phospho-D-glycerate <=> Phosphoenolpyruvate. 2-Phospho-D-glycerate <=> Phosphoenolpyruvate + H2O (R00658, EC 4.2.1.11). Catalysed by enolase 1/2/3: MuYL_3812.
* Phenylacetic acid <=> Phenylacetyl-CoA. ATP + Phenylacetic acid + CoA <=> AMP + Diphosphate + Phenylacetyl-CoA (R02539, EC 6.2.1.30). Catalysed by phenylacetate-CoA ligase: MuYL_3371.
* (3S)-3-Hydroxyadipyl-CoA <=> 3-Oxoadipyl-CoA. (3S)-3-Hydroxyadipyl-CoA + NAD+ <=> 3-Oxoadipyl-CoA + NADH + H+ (R06941, EC 1.1.1.157). Catalysed by 3-hydroxybutyryl-CoA dehydrogenase: MuYL_2831.
* 3-Oxoadipyl-CoA <=> Succinyl-CoA. Succinyl-CoA + Acetyl-CoA <=> CoA + 3-Oxoadipyl-CoA (R00829, EC 2.3.1.16). Catalysed by acetyl-CoA acyltransferase: MuYL_4854.
* Coenzyme M 7-mercaptoheptanoylthreonine-phosphate heterodisulfide <=> Coenzyme B + Coenzyme M. Coenzyme M 7-mercaptoheptanoylthreonine-phosphate heterodisulfide + Dihydromethanophenazine <=> Coenzyme B + Coenzyme M + Methanophenazine (R04540, EC 1.8.98.1). Catalysed by heterodisulfide reductase subunit D: MuYL_1450.
* Acetate <=> Acetyl-CoA. ATP + Acetate + CoA <=> AMP + Diphosphate + Acetyl-CoA (R00235, EC 6.2.1.1). Catalysed by acetyl-CoA synthetase: MuYL_4544.
* 10-Formyltetrahydrofolate <=> 5,10-Methenyltetrahydrofolate. 5,10-Methenyltetrahydrofolate + H2O <=> 10-Formyltetrahydrofolate + H+ (R01655, EC 3.5.4.9). Catalysed by methylenetetrahydrofolate dehydrogenase (NADP+) / methenyltetrahydrofolate cyclohydrolase: MuYL_2934.
* 5,10-Methenyltetrahydrofolate <=> 5,10-Methylenetetrahydrofolate. 5,10-Methylenetetrahydrofolate + NADP+ <=> 5,10-Methenyltetrahydrofolate + NADPH (R01220, EC 1.5.1.5). Catalysed by methylenetetrahydrofolate dehydrogenase (NADP+) / methenyltetrahydrofolate cyclohydrolase: MuYL_2934.
* 5,10-Methylenetetrahydrofolate <=> 5-Methyltetrahydrofolate. 5-Methyltetrahydrofolate + NAD+ <=> 5,10-Methylenetetrahydrofolate + NADH + H+ (R07168, EC 1.5.1.54). Catalysed by methylenetetrahydrofolate reductase (NADH): MuYL_3616.
* L-Aspartate <=> 4-Phospho-L-aspartate. ATP + L-Aspartate <=> ADP + 4-Phospho-L-aspartate (R00480, EC 2.7.2.4). Catalysed by aspartate kinase: MuYL_2147, MuYL_3051, MuYL_3534; bifunctional aspartokinase / homoserine dehydrogenase 1: MuYL_1541.
* 4-Phospho-L-aspartate <=> L-Aspartate 4-semialdehyde. L-Aspartate 4-semialdehyde + Orthophosphate + NADP+ <=> 4-Phospho-L-aspartate + NADPH + H+ (R02291, EC 1.2.1.11). Catalysed by aspartate-semialdehyde dehydrogenase: MuYL_3895.
* L-Ribulose 5-phosphate <=> D-Xylulose 5-phosphate (R05850, EC 5.1.3.4). Catalysed by L-ribulose-5-phosphate 4-epimerase: MuYL_1625.
* D-Fructose 6-phosphate <=> D-Fructose 1,6-bisphosphate. ATP + D-Fructose 6-phosphate <=> ADP + D-Fructose 1,6-bisphosphate (R00756, EC 2.7.1.11). Catalysed by 6-phosphofructokinase 1: MuYL_0450, MuYL_3683.
* Oxaloacetate <=> Phosphoenolpyruvate. ATP + Oxaloacetate <=> ADP + Phosphoenolpyruvate + CO2 (R00341, EC 4.1.1.49). Catalysed by phosphoenolpyruvate carboxykinase (ATP): MuYL_4225.
* (S)-Malate <=> Pyruvate + CO2. (S)-Malate + NADP+ <=> Pyruvate + CO2 + NADPH + H+ (R00216, EC 1.1.1.40). Catalysed by malate dehydrogenase (oxaloacetate-decarboxylating)(NADP+): MuYL_4153.
* 2-Oxo-2,3-dihydrofuran-5-acetate <=> 3-Oxoadipate. 2-Oxo-2,3-dihydrofuran-5-acetate + H2O <=> 3-Oxoadipate (R02991, EC 3.1.1.24). Catalysed by 3-oxoadipate enol-lactonase: MuYL_3998.
* Thiosulfate <=> Tetrathionate. 2 Thiosulfate + 2 Ferricytochrome c <=> Tetrathionate + 2 Ferrocytochrome c (R00029, EC 1.8.2.2). Catalysed by thiosulfate dehydrogenase: MuYL_3266.
* (Z)-But-2-ene-1,2,3-tricarboxylate <=> (2S,3R)-3-Hydroxybutane-1,2,3-tricarboxylate. (2S,3R)-3-Hydroxybutane-1,2,3-tricarboxylate <=> (Z)-But-2-ene-1,2,3-tricarboxylate + H2O (R04425, EC 4.2.1.99). Catalysed by aconitate hydratase A / 2-methylisocitrate dehydratase: MuYL_1015.
* Acetaldehyde <=> Acetate. Acetaldehyde + NADP+ + H2O <=> Acetate + NADPH + H+ (R00711, EC 1.2.1.-). Catalysed by aldehyde dehydrogenase: MuYL_0125.
* Fumarate + Acetoacetate <=> 4-Fumarylacetoacetate. Acetoacetate + Fumarate <=> 4-Fumarylacetoacetate + H2O (R01364, EC 3.7.1.2). Catalysed by fumarylacetoacetate (FAA) hydrolase: MuYL_1534.
* Pyruvate <=> Phosphoenolpyruvate. ATP + Pyruvate <=> ADP + Phosphoenolpyruvate (R00200, EC 2.7.1.40). Catalysed by pyruvate kinase: MuYL_4636.
* Pyruvate <=> Acetyl-CoA. Pyruvate + CoA + NAD+ <=> Acetyl-CoA + CO2 + NADH + H+ (R00209, EC 1.2.1.104). Catalysed by pyruvate dehydrogenase E1 component subunit alpha: MuYL_0511; pyruvate dehydrogenase E1 component subunit beta: MuYL_0727; dihydrolipoyl dehydrogenase: MuYL_0549, MuYL_3186; pyruvate dehydrogenase E2 component (dihydrolipoyllysine-residue acetyltransferase): MuYL_0512.
* Succinate semialdehyde <=> Succinate. Succinate semialdehyde + NAD+ + H2O <=> Succinate + NADH + H+ (R00713, EC 1.2.1.16). Catalysed by succinate-semialdehyde dehydrogenase / glutarate-semialdehyde dehydrogenase: MuYL_2111.
* Succinate semialdehyde <=> Succinate. Succinate semialdehyde + NADP+ + H2O <=> Succinate + NADPH + H+ (R00714, EC 1.2.1.16, 1.2.1.79). Catalysed by succinate-semialdehyde dehydrogenase / glutarate-semialdehyde dehydrogenase: MuYL_2111.
* (S)-3-Hydroxybutanoyl-CoA <=> Acetoacetyl-CoA. (S)-3-Hydroxybutanoyl-CoA + NADP+ <=> Acetoacetyl-CoA + NADPH + H+ (R01976, EC 1.1.1.157). Catalysed by 3-hydroxybutyryl-CoA dehydrogenase: MuYL_2831.
* L-Glutamate <=> L-Glutamine. 2 L-Glutamate + NADP+ <=> L-Glutamine + 2-Oxoglutarate + NADPH + H+ (R00114, EC 1.4.1.13). Catalysed by glutamate synthase (NADPH) large chain: MuYL_2337; glutamate synthase (NADPH) small chain: MuYL_2336.
* L-Glutamate <=> 2-Oxoglutarate. L-Glutamate + NAD+ + H2O <=> 2-Oxoglutarate + Ammonia + NADH + H+ (R00243, EC 1.4.1.3). Catalysed by glutamate dehydrogenase (NAD(P)+): MuYL_3472.
* 2-Oxoglutarate <=> Succinyl-CoA. 2-Oxoglutarate + CoA + NAD+ <=> Succinyl-CoA + CO2 + NADH + H+ (R08549, EC 1.2.1.105). Catalysed by 2-oxoglutarate dehydrogenase E1 component: MuYL_4042; dihydrolipoyl dehydrogenase: MuYL_0549, MuYL_3186; 2-oxoglutarate dehydrogenase E2 component (dihydrolipoamide succinyltransferase): MuYL_2727, MuYL_4041.

Name of this pathway: Microbial metabolism in diverse environments - Mucilaginibacter xinganensis
KEGG pathway muc01120
Class: Pathway map
